AGORA2 Staphylococcus aureus M1199: Reactions with no subsystem
Organism: Staphylococcus aureus M1199
13 reactions and 19 genes.

- ADP [cytosol] + 4 H+ [extracellular space] + phosphate [cytosol] => ATP [cytosol] + H2O [cytosol] + 3 H+ [cytosol]. ATP synthase (four protons for one ATP) (EC 3.6.3.14), encoded by U75_RS06380 and U75_RS06390 and U75_RS06385 and U75_RS06370 and unknown genes and U75_RS06375 and unknown gene.
- 2 H+ [cytosol] + 0.5 O2 [cytosol] + Ubiquinol-8 [cytosol] => H2O [cytosol] + 2 H+ [extracellular space] + Ubiquinone-8 [cytosol]. cytochrome oxidase bd (ubiquinol-8: 2 protons) (EC 1.10.3.14), encoded by 1158475.3.2116.peg or 1158475.3.2117.peg.
- Hydrogen [cytosol] + 2 H+ [cytosol] + Ubiquinone-8 [cytosol] => 2 H+ [extracellular space] + Ubiquinol-8 [cytosol]. hydrogenase (ubiquinone-8: 2 protons) (EC 1.12.99.6), encoded by unknown genes and U75_RS14880 and unknown gene.
- H+ + NADH + Ubiquinone-8 => NAD+ + Ubiquinol-8 in the cytosol. NADH dehydrogenase (ubiquinone-8 ) (EC 1.6.5.3), encoded by (U75_RS14160 or U75_RS14175) or U75_RS11740.
- 2 H+ [cytosol] + Nitrate [cytosol] + Ubiquinol-8 [cytosol] => H2O [cytosol] + 2 H+ [extracellular space] + Nitrite [cytosol] + Ubiquinone-8 [cytosol]. Nitrate reductase (Ubiquinol-8) (EC 1.7.99.4), encoded by 1158475.3.778_3.peg or 1158475.3.779_4.peg or 1158475.3.780_2.peg or 1158475.3.781_1.peg.
- 4 H+ [cytosol] + Menaquinol 8 [cytosol] + 0.5 O2 [cytosol] => H2O [cytosol] + 4 H+ [extracellular space] + Menaquinone 8 [cytosol]. Cytochrome oxidase, proton pump (Menaquinol) (EC 1.10.3.12), encoded by 1158475.3.2088_10.peg or 1158475.3.2089_9.peg or 1158475.3.2090_11.peg or 1158475.3.2091_12.peg.
- H+ + Menaquinone 8 + NADH => Menaquinol 8 + NAD+ in the cytosol. NADH dehydrogenase (menaquinone-8 & 0 protons) (EC 1.6.5.3), encoded by (U75_RS14175 or U75_RS14160) or U75_RS11740.
- 2 H+ [cytosol] + Menaquinol 8 [cytosol] + 0.5 O2 [cytosol] => H2O [cytosol] + 2 H+ [extracellular space] + Menaquinone 8 [cytosol]. cytochrome oxidase bd (menaquinol-8: 2 protons) (EC 1.10.3.12), encoded by 1158475.3.2116.peg or 1158475.3.2117.peg.
- 0.0079397 10-Formyltetrahydrofolate + 0.0079397 2-Demethylmenaquinone 8 + 0.0079397 5-Methyltetrahydrofolate + 0.0079397 acyl carrier protein + 0.0018061 Peptidoglycan polymer (n subunits) + 0.0079397 Adenosylcobalamin + 0.0018061 Anteisoheptadecanoyllipoteichoic acid (n=24), linked, unsubstituted + 0.0018061 Anteisoheptadecanoyllipoteichoic acid (n=24), linked, N-acetyl-D-glucosamine + 0.0018061 Anteisoheptadecanoyllipoteichoic acid (n=24), linked, D-alanine substituted + 0.0018061 Anteisoheptadecanoyllipoteichoic acid (n=24), linked, glucose substituted + 0.26756 L-alanine + 0.0079397 S-Adenosyl-L-methionine + 0.1934 L-arginine + 0.14833 L-asparagine + 0.14833 L-aspartate + 41.2914 ATP + 0.0079397 calcium(2+) + 0.0079397 Chloride + 0.0085871 cardiolipin (tetraoctadecanoyl, n-C18:0) + 0.0085871 cardiolipin (14-methyl-hexadecanoyl, anteiso-C17) + 0.0085871 cardiolipin (15-methyl-hexadecanoyl, iso-C17) + 0.0079397 CoA + 0.0079397 Co2+ + 0.026124 CTP + 0.0079397 Cu2+ + 0.056954 L-cysteine + 0.017793 dATP + 0.0090847 dCTP + 0.0090847 dGTP + DNA replication + 0.017793 dTTP + 0.0079397 FAD + 0.0079397 Fe2+ + 0.0079397 Fe3+ + 0.261 L-glutamine + 0.261 L-glutamate + 0.40933 Glycine + 0.0018061 glycerol teichoic acid (n=45), linked, unsubstituted + 0.0018061 glycerol teichoic acid (n=45), linked, D-ala substituted + 0.0018061 glycerol teichoic acid (n=45), linked, glucose substituted + 0.0079397 Reduced glutathione + 0.042403 GTP + 41.257 H+ + 0.081948 L-histidine + 0.0018061 Isoheptadecanoyllipoteichoic acid (n=24), linked, unsubstituted + 0.0018061 Isoheptadecanoyllipoteichoic acid (n=24), linked, N-acetyl-D-glucosamine + 0.0018061 Isoheptadecanoyllipoteichoic acid (n=24), linked, D-alanine substituted + 0.0018061 Isoheptadecanoyllipoteichoic acid (n=24), linked, glucose substituted + 0.27043 L-isoleucine + 0.0079397 potassium + 0.34746 L-leucine + 0.3237 L-lysine + 0.1135 L-methionine + 0.0079397 magnesium + 0.0079397 Mn2+ + 0.0079397 Menaquinone 8 + 0.0079397 NAD+ + 0.0079397 NADP+ + 0.0085871 phosphatidylethanolamine (dioctadecanoyl, n-C18:0) + 0.0085871 Phosphatidylethanolamine (14-methyl-hexadecanoyl, anteiso-C17) + 0.0085871 Phosphatidylethanolamine (15-methyl-hexadecanoyl, iso-C17) + 0.0085871 Phosphatidylglycerol (dioctadecanoyl, n-C18:0) + 0.0085871 Phosphatidylglycerol (14-methyl-hexadecanoyl, anteiso-C17) + 0.0085871 Phosphatidylglycerol (15-methyl-hexadecanoyl, iso-C17) + 0.17619 L-phenylalanine + 0.0079397 Protoheme + 0.16103 L-proline + Protein biosynthesis + 0.0079397 Putrescine + 0.0079397 Pyridoxal 5-phosphate + 0.0079397 Ubiquinone-8 + 0.0079397 Riboflavin + RNA transcription + 0.21675 L-serine + 0.0079397 Siroheme + 0.0079397 sulfate + 0.0079397 Spermidine + 0.0018061 Stearoyllipoteichoic acid (n=24), linked, unsubstituted + 0.0018061 Stearoyllipoteichoic acid (n=24), linked, N-acetyl-D-glucosamine + 0.0018061 Stearoyllipoteichoic acid (n=24), linked, D-alanine substituted + 0.0018061 Stearoyllipoteichoic acid (n=24), linked, glucose substituted + 0.0018061 minor teichoic acid (acetylgalactosamine glucose phosphate, n=30) + 0.001806 teichuronic acid (GlcA + GalNac, 45 repeating unit) + 0.0079397 5,6,7,8-Tetrahydrofolate + 0.0079397 Thiamine diphosphate + 0.18684 L-threonine + 0.054496 L-tryptophan + 0.11104 L-tyrosine + 0.0018061 Undecaprenyl diphosphate + 0.001806 UDP-D-glucuronate + 0.028225 UTP + 0.30772 L-valine + 0.0079397 Zinc => 0.0072242 Peptidoglycan polymer (n-1 subunits) + 41.257 ADP + 0.0079397 apoprotein + Produced biomass + 0.0079397 Cobinamide + 0.0079397 5,6-Dimethylbenzimidazole + 45.354 H2O + 41.2491 phosphate + 0.1849 Diphosphate in the cytosol. bio1, no gene assigned.
- 2 H+ [cytosol] + Menaquinol 8 [cytosol] + Nitrate [cytosol] => H2O [cytosol] + 2 H+ [extracellular space] + Menaquinone 8 [cytosol] + Nitrite [cytosol]. Nitrate reductase (Menaquinol-8) (EC 1.7.99.4), encoded by 1158475.3.778_3.peg or 1158475.3.779_4.peg or 1158475.3.780_2.peg or 1158475.3.781_1.peg.
- H+ + Menaquinol 8 + Trimethylamine N-oxide => H2O + Menaquinone 8 + trimethylamine in the cytosol. Trimethylamine N-oxide reductase (menaquinol 8) (EC 1.6.6.9), no gene assigned.
- 2-Demethylmenaquinone 8 + H+ + NADH => 2-Demethylmenaquinol 8 + NAD+ in the cytosol. NADH dehydrogenase (demethylmenaquinone-8 & 0 protons) (EC 1.6.5.3), encoded by (U75_RS14175 or U75_RS14160) or U75_RS11740.
- 2-Demethylmenaquinol 8 + H+ + Trimethylamine N-oxide => 2-Demethylmenaquinone 8 + H2O + trimethylamine in the cytosol. Trimethylamine N-oxide reductase (demethylmenaquinol 8) (EC 1.6.6.9), no gene assigned.